One subsystem of 158879.11 (emmamglass/PATHGENN), a genome-scale metabolic model of Staphylococcus aureus subsp. aureus N315: 15 reactions and 14 genes.
The model file names no subsystems; reactions are grouped by the subsystem or pathway that their identifiers have in BiGG, VMH, KEGG or MetaCyc, so a group may be only a fragment of its pathway.
Gene identifiers with a prefix, such as sau:SA1932, appear to be sequence matches in KEGG and can belong to other species.

reaction | equation | compartment | EC | gene rule | PMID
ATP:pantothenate 4'-phosphotransferase | Pantetheine + ATP <-> Phosphopantetheine + ADP + H+ | cytosol | 2.7.1.33, 2.7.1.34 | sau:SA1932 | -
Pantetheine-Phosphate Adenylyltransferase | ATP + Phosphopantetheine -> PPi + Dephospho-CoA | cytosol | 2.7.7.3 | sau:SA0973 | -
Dephospho-Coa Kinase | Dephospho-CoA + ATP -> ADP + CoA + H+ | cytosol | 2.7.1.24 | sau:SA1511 | -
ATP:pantothenate 4'-phosphotransferase | N-Pantothenoylcysteine + ATP <-> (R)-4'-Phosphopantothenoyl-L-cysteine + ADP + H+ | cytosol | 2.7.1.33 | sau:SA1932 | -
N-[(R)-4'-Phosphopantothenoyl]-L-cysteine carboxy-lyase | (R)-4'-Phosphopantothenoyl-L-cysteine + H+ -> CO2 + Phosphopantetheine | cytosol | 4.1.1.36 | sau:SA1054 | -
Acetolactate Synthase | 2 Pyruvate + H+ -> ALCTT + CO2 | cytosol | 2.2.1.6 | sau:SA1859 or sau:SA1860 or sau:SA2008 | -
2,3-Dihydroxy-3-Methylbutanoate:Nadp+ Oxidoreductase (Isomerizing) | NADPH + H+ + ALCTT <-> 2,3-Dihydroxy-isovalerate + NADP | cytosol | 1.1.1.86 | sau:SA1861 | -
2,3-Dihydroxy-3-methylbutanoate hydro-lyase | 2,3-Dihydroxy-isovalerate -> H2O + 3-Methyl-2-oxobutanoate | cytosol | 4.2.1.9 | sau:SA1858 | -
3-CH3-2-OXOBUTANOATE-OH-CH3-XFER-RXN | H2O + 3-Methyl-2-oxobutanoate + 5-10-Methylenetetrahydrofolate <-> 2-Dehydropantoate + Tetrahydrofolate | cytosol | 2.1.2.11 | sau:SA2392 | -
(R)-Pantoate:NADP+ 2-oxidoreductase | NADP + Pantoate <-> NADPH + H+ + 2-Dehydropantoate | cytosol | 1.1.1.169 | sau:SA2393 or sau:SA2232 | -
CoA:apo-[acyl-carrier-protein] pantetheinephosphotransferase | apo-ACP + CoA <-> ACP + Adenosine 3-5-bisphosphate | cytosol | 2.7.8.-, 2.7.8.7 | sau:SA1875 or scar:DWB96_00655 | -
ATP:pantothenate 4-phosphotransferase | H2O [cytosol] + ATP [cytosol] + PAN [extracellular] -> ADP [cytosol] + Phosphate [cytosol] + H+ [cytosol] + PAN [cytosol] | several | - | - | -
ATP:pantothenate 4'-phosphotransferase | PAN + ATP <-> 4-phosphopantothenate + ADP + H+ | cytosol | 2.7.1.33 | sau:SA1932 | -
(R)-4'-Phosphopantothenate:L-Cysteine Ligase | 4-phosphopantothenate + CTP + L-Cysteine -> PPi + CMP + 2 H+ + (R)-4'-Phosphopantothenoyl-L-cysteine | cytosol | 6.3.2.5 | sau:SA1054 | -
Pantothenate amidohydrolase | H2O + PAN -> beta-Alanine + Pantoate | cytosol | 3.5.1.22 | - | -

Subsystem: Pantothenate and CoA biosynthesis